One subsystem of AAA028I14 (joshamilton/Hamilton_acI_2017), a genome-scale metabolic model of an organism or community that the file does not name: 8 reactions and 7 genes.
The model file names no subsystems; reactions are grouped by the subsystem or pathway that their identifiers have in BiGG, VMH, KEGG or MetaCyc, so a group may be only a fragment of its pathway.

1. pyruvate:thiamin diphosphate acetaldehydetransferase, EC 1.2.4.1, 2.2.1.6, 4.1.1.1
   Pyruvate + TPP -> 2-Hydroxyethyl-ThPP  (cytosol)
   Genes: AAA028I14_CDS_953 and unknown gene

2. D-Glyceraldehyde-3-phosphate:NAD+ oxidoreductase(phosphorylating), EC 1.2.1.12, 1.2.1.59
   Glyceraldehyde3-phosphate <-> 1,3-Bisphospho-D-glycerate  (cytosol)
   Genes: AAA028I14_CDS_1130

3. ATP:3-phospho-D-glycerate 1-phosphotransferase, EC 2.7.2.3
   3-Phosphoglycerate <-> 1,3-Bisphospho-D-glycerate  (cytosol)
   Genes: AAA028I14_CDS_1131

4. acetyl-CoA:enzyme N6-(dihydrolipoyl)lysine S-acetyltransferase, EC 2.3.1.12
   Dihydrolipoamide <-> S-Acetyldihydrolipoamide  (cytosol)
   Genes: AAA028I14_CDS_1376

5. ATP:pyruvate O2-phosphotransferase, EC 2.7.1.40
   Pyruvate <-> Phosphoenolpyruvate  (cytosol)
   Genes: AAA028I14_CDS_1111

6. alpha-D-Glucose 6-phosphate ketol-isomerase, EC 5.1.3.15, 5.3.1.9
   D-glucose-6-phosphate <-> beta-D-Glucose 6-phosphate  (cytosol)
   Genes: AAA028I14_CDS_1135

7. beta-D-Glucose 6-phosphate ketol-isomerase, EC 5.3.1.9
   beta-D-Glucose 6-phosphate <-> D-fructose-6-phosphate  (cytosol)
   Genes: AAA028I14_CDS_1135

8. D-Glyceraldehyde-3-phosphate ketol-isomerase, EC 5.3.1.1
   Glyceraldehyde3-phosphate <-> Glycerone-phosphate  (cytosol)
   Genes: AAA028I14_CDS_1132

Genes: AAA028I14_CDS_1135, AAA028I14_CDS_953, AAA028I14_CDS_1130, AAA028I14_CDS_1376, AAA028I14_CDS_1111, AAA028I14_CDS_1131, AAA028I14_CDS_1132

Subsystem: Glycolysis / Gluconeogenesis